AGORA2 Blautia nov ERR2230071: Cell wall biosynthesis
Organism: Blautia nov ERR2230071
53 reactions and 28 genes.

- N-Acetyl-beta-D-mannosaminyl-1,4-N-acetyl-D- glucosaminyldiphosphoundecaprenol + 45 CDPglycerol ⇌ 45 CMP + 45 H+ + Prenol-45n teichoic acid in the cytosol. CDP-glycerol polyglycerophosphate glycerophosphotransferase, encoded by (ERR2230071.contigs.RAST.CDS.3891 or ERR2230071.contigs.RAST.CDS.637) and unknown gene.
- 45 D-alanine + 45 ATP + Prenol-45n teichoic acid → 45 AMP + 45 H2O + 45 Diphosphate + Prenol-45n teichoic acid-alanine substituted in the cytosol. D-alanine-polyphosphoribitol ligase, no gene assigned.
- Peptidoglycan polymer (n-1 subunits) + Prenol-45n teichoic acid-alanine substituted ⇌ glycerol teichoic acid (n=45), linked, D-ala substituted + Undecaprenyl phosphate in the cytosol. Teichoic acid D-alanine substituted export, encoded by ERR2230071.contigs.RAST.CDS.4355 and (ERR2230071.contigs.RAST.CDS.689 or ERR2230071.contigs.RAST.CDS.3935 or ERR2230071.contigs.RAST.CDS.4356).
- UDP-N-acetyl-alpha-D-glucosamine(2-) + Undecaprenyl phosphate → UMP + Undecaprenyl diphospho N-acetyl-glucosamine in the cytosol. UDP-N-acetylglucosamine:undecaprenylphosphate N-acetylglucosamine -1-phosphate transferase (EC 2.7.8.33), no gene assigned.
- H2O + 30 UDP-N-acetyl-D-galactosamine(2-) + 30 UDPglucose ⇌ minor teichoic acid (acetylgalactosamine glucose phosphate, n=30) + 30 UDP + 30 UMP in the cytosol. Minor teichoic acid synthesis (n=30), encoded by ERR2230071.contigs.RAST.CDS.3889 or ERR2230071.contigs.RAST.CDS.3888.
- UDP-N-acetylmuramoyl-L-alanyl-gamma-D-glutamyl-L-lysyl-D-alanyl-D-alanine + Undecaprenyl phosphate → Undecaprenyl-diphospho-N-acetylmuramoyl-L-alanyl-gamma-D-glutamyl-L-lysyl-D-alanyl-D-alanine + UMP in the cytosol. phospho-N-acetylmuramoyl-pentapeptide-transferase (gamma-glutamate) (EC 2.7.8.13), encoded by ERR2230071.contigs.RAST.CDS.786.
- Undecaprenyl-diphospho-N-acetylmuramoyl-L-alanyl-gamma-D-glutamyl-L-lysyl-D-alanyl-D-alanine + UDP-N-acetyl-alpha-D-glucosamine(2-) → H+ + Undecaprenyl-diphospho-N-acetylmuramoyl-(N-acetylglucosamine)-L-alanyl-gamma-D-glutamyl-L-lysyl-D-alanyl-D-alanine + UDP in the cytosol. UDP-N-acetylglucosamine-N-acetylmuramyl-(pentapeptide)pyrophosphoryl-undecaprenol N-acetylglucosamine transferase (EC 2.4.1.227), encoded by ERR2230071.contigs.RAST.CDS.1635.
- ATP + Ammonium + Undecaprenyl-diphospho-N-acetylmuramoyl-(N-acetylglucosamine)-L-alanyl-gamma-D-glutamyl-L-lysyl-D-alanyl-D-alanine → ADP + H+ + phosphate + Undecaprenyl-diphospho-N-acetylmuramoyl-(N-acetylglucosamine)-L-alanyl-D-isoglutaminyl-L-lysyl-D-alanyl-D-alanine in the cytosol. glutamine synthetase (uaaGgla) (EC 6.3.1.2), encoded by ERR2230071.contigs.RAST.CDS.236.
- Undecaprenyl phosphate + UDP-N-acetylmuramoyl-L-alanyl-D-glutamyl-meso-2,6-diaminopimeloyl-D-alanyl-D-alanine → Undecaprenyl-diphospho-N-acetylmuramoyl-L-alanyl-D-glutamyl-meso-2,6-diaminopimeloyl-D-alanyl-D-alanine + UMP in the cytosol. phospho-N-acetylmuramoyl-pentapeptide-transferase (meso-2,6-diaminopimelate) (EC 2.7.8.13), encoded by ERR2230071.contigs.RAST.CDS.786.
- UDP-N-acetyl-alpha-D-glucosamine(2-) + Undecaprenyl-diphospho-N-acetylmuramoyl-L-alanyl-D-glutamyl-meso-2,6-diaminopimeloyl-D-alanyl-D-alanine → H+ + Undecaprenyl-diphospho-N-acetylmuramoyl-(N-acetylglucosamine)-L-ala-D-glu-meso-2,6-diaminopimeloyl-D-ala-D-ala + UDP in the cytosol. UDP-N-acetylglucosamine-N-acetylmuramyl-(pentapeptide)pyrophosphoryl-undecaprenol N-acetylglucosamine transferase (EC 2.4.1.227), encoded by ERR2230071.contigs.RAST.CDS.1635.
- ATP + Ammonium + Undecaprenyl-diphospho-N-acetylmuramoyl-(N-acetylglucosamine)-L-ala-D-glu-meso-2,6-diaminopimeloyl-D-ala-D-ala → ADP + H+ + phosphate + Undecaprenyl-diphospho-N-acetylmuramoyl-(N-acetylglucosamine)-L-alanyl-D-glutaminyl-meso-2,6-diaminopimeloyl-D-alanyl-D-alanine in the cytosol. glutamine synthetase (uaagmda) (EC 6.3.1.2), encoded by ERR2230071.contigs.RAST.CDS.236.
- Peptidoglycan polymer (n-1 subunits) + H+ + Undecaprenyl-diphospho-N-acetylmuramoyl-(N-acetylglucosamine)-L-ala-D-glu-meso-2,6-diaminopimeloyl-D-ala-D-ala → Peptidoglycan polymer (n subunits) + CO2 + Undecaprenyl diphosphate in the cytosol. Peptidoglycan subunit synthesis, encoded by ERR2230071.contigs.RAST.CDS.435.
- H2O + Undecaprenyl diphosphate → H+ + phosphate + Undecaprenyl phosphate in the cytosol. undecaprenyl-diphosphatase (EC 3.6.1.27), encoded by ERR2230071.contigs.RAST.CDS.2671 or ERR2230071.contigs.RAST.CDS.4373.
- Peptidoglycan polymer (n-1 subunits) + Prenol-45n teichoic acid-glucose substituted ⇌ glycerol teichoic acid (n=45), linked, glucose substituted + Undecaprenyl phosphate in the cytosol. Teichoic acid glucose substituted export, encoded by ERR2230071.contigs.RAST.CDS.4355 and (ERR2230071.contigs.RAST.CDS.4356 or ERR2230071.contigs.RAST.CDS.689 or ERR2230071.contigs.RAST.CDS.3935).
- Peptidoglycan polymer (n-1 subunits) + Prenol-45n teichoic acid ⇌ glycerol teichoic acid (n=45), linked, unsubstituted + Undecaprenyl phosphate in the cytosol. Teichoic acid unsubstituted export, encoded by (ERR2230071.contigs.RAST.CDS.4356 or ERR2230071.contigs.RAST.CDS.689 or ERR2230071.contigs.RAST.CDS.3935) and ERR2230071.contigs.RAST.CDS.4355.
- Prenol-45n teichoic acid + 45 UDPglucose ⇌ 45 H+ + Prenol-45n teichoic acid-glucose substituted + 45 UDP in the cytosol. Polyglycerol-phosphate alpha-glucosyltransferase, no gene assigned.
- Acetyl-CoA + D-Glucosamine 1-phosphate → N-Acetyl-D-glucosamine 1-phosphate + CoA + H+ in the cytosol. glucosamine-1-phosphate N-acetyltransferase (EC 2.3.1.157), encoded by ERR2230071.contigs.RAST.CDS.2148 and unknown gene.
- ATP + Ammonium + Undecaprenyl-diphospho-N-acetylmuramoyl-(N-acetylglucosamine)-L-alanyl-D-glutamyl-L-lysyl-D-alanyl-D-alanine → ADP + H+ + phosphate + Undecaprenyl-diphospho-N-acetylmuramoyl-(N-acetylglucosamine)-L-alanyl-D-glutaminyl-L-lysyl-D-alanyl-D-alanine in the cytosol. glutamine synthetase (uaaAgld) (EC 6.3.1.2), encoded by ERR2230071.contigs.RAST.CDS.236.
- Glycerol 3-phosphate + fa6coa,Iso-C16:0 CoA Isohexadecanoyl-CoA ⇌ 1-hexadecanoyl-sn-glycerol 3-phosphate + CoA in the cytosol. Hexadecanoyl(palmitoyl)-glycerol-3-phosphate O-acyltransferase, encoded by ERR2230071.contigs.RAST.CDS.2505 and (ERR2230071.contigs.RAST.CDS.1062 or ERR2230071.contigs.RAST.CDS.2733).
- 1,2-Diisoheptadecanoyl-sn-glycerol + UDPglucose ⇌ H+ + Monoglucosyl-1,2 diisoheptadecanoylglycerol + UDP in the cytosol. isoheptadecanoyl-UDP-glucosyltransferase (monoglucosyl), encoded by ERR2230071.contigs.RAST.CDS.1063.
- Monoglucosyl-1,2 diisoheptadecanoylglycerol + UDPglucose ⇌ Diglucosyl-1,2 diisoheptadecanoylglycerol + H+ + UDP in the cytosol. isoheptadecanoyl-UDP-glucosyltransferase (diglucosyl), encoded by ERR2230071.contigs.RAST.CDS.1063.
- 24 CDPglycerol + Diglucosyl-1,2 diisoheptadecanoylglycerol ⇌ 24 CMP + 24 H+ + Isoheptadecanoyllipoteichoic acid (n=24), linked, unsubstituted in the cytosol. isoheptadecanoyl-lipoteichoic acid synthesis (n=24), linked, unsubstituted (EC 2.7.8.12), encoded by ERR2230071.contigs.RAST.CDS.637 or ERR2230071.contigs.RAST.CDS.3891.
- 1,2-Diisopentadecanoyl-sn-glycerol + UDPglucose ⇌ H+ + Monoglucosyl-1,2 diisopentadecanoylglycerol + UDP in the cytosol. isopentadecanoyl-UDP-glucosyltransferase (monoglucosyl), encoded by ERR2230071.contigs.RAST.CDS.1063.
- Monoglucosyl-1,2 diisopentadecanoylglycerol + UDPglucose ⇌ Diglucosyl-1,2 diisopentadecanoylglycerol + H+ + UDP in the cytosol. isopentadecanoyl-UDP-glucosyltransferase (diglucosyl), encoded by ERR2230071.contigs.RAST.CDS.1063.
- 24 CDPglycerol + Diglucosyl-1,2 diisopentadecanoylglycerol ⇌ 24 CMP + 24 H+ + Isopentadecanoyllipoteichoic acid (n=24), linked, unsubstituted in the cytosol. isopentadecanoyl-lipoteichoic acid synthesis (n=24), linked, unsubstituted (EC 2.7.8.12), encoded by ERR2230071.contigs.RAST.CDS.637 or ERR2230071.contigs.RAST.CDS.3891.
- 1,2-Diisotetradecanoyl-sn-glycerol + UDPglucose ⇌ H+ + Monoglucosyl-1,2 diisotetradecanoylglycerol + UDP in the cytosol. isotetradecanoyl-UDP-glucosyltransferase (monoglucosyl), encoded by ERR2230071.contigs.RAST.CDS.1063.
- Monoglucosyl-1,2 diisotetradecanoylglycerol + UDPglucose ⇌ Diglucosyl-1,2 diisotetradecanoylglycerol + H+ + UDP in the cytosol. isotetradecanoyl-UDP-glucosyltransferase (diglucosyl), encoded by ERR2230071.contigs.RAST.CDS.1063.
- 24 CDPglycerol + Diglucosyl-1,2 diisotetradecanoylglycerol ⇌ 24 CMP + 24 H+ + Isotetradecanoyllipoteichoic acid (n=24), linked, unsubstituted in the cytosol. isotetradecanoyl-lipoteichoic acid synthesis (n=24), linked, unsubstituted (EC 2.7.8.12), encoded by ERR2230071.contigs.RAST.CDS.637 or ERR2230071.contigs.RAST.CDS.3891.
- 1,2-Diisohexadecanoyl-sn-glycerol + UDPglucose ⇌ H+ + Monoglucosyl-1,2 diisohexadecanoylglycerol + UDP in the cytosol. isohexadecanoyl-UDP-glucosyltransferase (monoglucosyl), encoded by ERR2230071.contigs.RAST.CDS.1063.
- Monoglucosyl-1,2 diisohexadecanoylglycerol + UDPglucose ⇌ Diglucosyl-1,2 diisohexadecanoylglycerol + H+ + UDP in the cytosol. isohexadecanoyl-UDP-glucosyltransferase (diglucosyl), encoded by ERR2230071.contigs.RAST.CDS.1063.
- 24 CDPglycerol + Diglucosyl-1,2 diisohexadecanoylglycerol ⇌ 24 CMP + 24 H+ + Isohexadecanoyllipoteichoic acid (n=24), linked, unsubstituted in the cytosol. isohexadecanoyl-lipoteichoic acid synthesis (n=24), linked, unsubstituted (EC 2.7.8.12), encoded by ERR2230071.contigs.RAST.CDS.637 or ERR2230071.contigs.RAST.CDS.3891.
- 1,2-Diacyl-sn-glycerol (ditetradecanoyl, n-C14:0) + UDPglucose ⇌ H+ + Monoglucosyl-1,2 dimyristoylglycerol + UDP in the cytosol. Myristoyl-UDP-glucosyltransferase monoglucosyl, encoded by ERR2230071.contigs.RAST.CDS.1063.
- Monoglucosyl-1,2 dimyristoylglycerol + UDPglucose ⇌ Diglucosyl-1,2 dimyristoylglycerol + H+ + UDP in the cytosol. Myristoyl-UDP-glucosyltransferase diglucosyl, encoded by ERR2230071.contigs.RAST.CDS.1063.
- 24 CDPglycerol + Diglucosyl-1,2 dimyristoylglycerol ⇌ 24 CMP + 24 H+ + Myristoyllipoteichoic acid (n=24), linked, unsubstituted in the cytosol. myristoyl-lipoteichoic acid synthesis (n=24), linked, unsubstituted (EC 2.7.8.12), encoded by ERR2230071.contigs.RAST.CDS.3891 or ERR2230071.contigs.RAST.CDS.637.
- D-Glucosamine 1-phosphate ⇌ D-Glucosamine 6-phosphate in the cytosol. phosphoglucosamine mutase (EC 5.4.2.10), encoded by ERR2230071.contigs.RAST.CDS.299.
- 1,2-Diacyl-sn-glycerol (dihexadecanoyl, n-C16:0) + UDPglucose ⇌ H+ + Monoglucosyl-1,2 dipalmitoylglycerol + UDP in the cytosol. Palmitoyl-UDP-glucosyltransferase monoglucosyl, encoded by ERR2230071.contigs.RAST.CDS.1063.
- Monoglucosyl-1,2 dipalmitoylglycerol + UDPglucose ⇌ Diglucosyl-1,2 dipalmitoylglycerol + H+ + UDP in the cytosol. Palmitoyl-UDP-glucosyltransferase diglucosyl, encoded by ERR2230071.contigs.RAST.CDS.1063.
- 24 CDPglycerol + Diglucosyl-1,2 dipalmitoylglycerol ⇌ 24 CMP + 24 H+ + Palmitoyllipoteichoic acid (n=24), linked, unsubstituted in the cytosol. palmitoyl-lipoteichoic acid synthesis (n=24), linked, unsubstituted (EC 2.7.8.12), encoded by ERR2230071.contigs.RAST.CDS.637 or ERR2230071.contigs.RAST.CDS.3891.
- Glycerol 3-phosphate + Stearoyl-CoA (n-C18:0CoA) → 1-octadecanoyl-sn-glycerol 3-phosphate + CoA in the cytosol. Stearoyl-glycerol-3-phosphate O-acyltransferase, encoded by (ERR2230071.contigs.RAST.CDS.1062 or ERR2230071.contigs.RAST.CDS.2733) and ERR2230071.contigs.RAST.CDS.2505.
- 1,2-Diacyl-sn-glycerol (dioctadecanoyl, n-C18:0) + UDPglucose → H+ + Monoglucosyl-1,2 distearoylglycerol + UDP in the cytosol. Stearoyl-UDP-glucosyltransferase monoglucosyl, encoded by ERR2230071.contigs.RAST.CDS.1063.
- Monoglucosyl-1,2 distearoylglycerol + UDPglucose → Diglucosyl-1,2 distearoylglycerol + H+ + UDP in the cytosol. Stearoyl-UDP-glucosyltransferase diglucosyl, encoded by ERR2230071.contigs.RAST.CDS.1063.
- 24 CDPglycerol + Diglucosyl-1,2 distearoylglycerol ⇌ 24 CMP + 24 H+ + Stearoyllipoteichoic acid (n=24), linked, unsubstituted in the cytosol. stearoyl-lipoteichoic acid synthesis (n=24), linked, unsubstituted (EC 2.7.8.12), encoded by ERR2230071.contigs.RAST.CDS.3891 or ERR2230071.contigs.RAST.CDS.637.
- Glycerol 3-phosphate + Tetradecanoyl-CoA (n-C14:0CoA) ⇌ 1-tetradecanoyl-sn-glycerol 3-phosphate + CoA in the cytosol. Tetradecanoyl-CoA(myristoyl)-glycerol-3-phosphate O-acyltransferase, encoded by (ERR2230071.contigs.RAST.CDS.1062 or ERR2230071.contigs.RAST.CDS.2733) and ERR2230071.contigs.RAST.CDS.2505.
- dTDP-4-dehydro-6-deoxy-alpha-D-glucose(2-) → dTDP-4-dehydro-6-deoxy-L-mannose(2-) in the cytosol. DTDP-4-Dehydrorhamnose 3, 5-Epimerase (EC 5.1.3.13), encoded by ERR2230071.contigs.RAST.CDS.4354.
- 24 CDPglycerol + Diglucosyl-1,2 dianteisopentadecanoylglycerol ⇌ Anteisopentadecanoyllipoteichoic acid (n=24), linked, unsubstituted + 24 CMP + 24 H+ in the cytosol. anteisopentadecanoyl-lipoteichoic acid synthesis (n=24), linked, unsubstituted (EC 2.7.8.12), encoded by ERR2230071.contigs.RAST.CDS.3891 or ERR2230071.contigs.RAST.CDS.637.
- 24 CDPglycerol + Diglucosyl-1,2 dianteisoheptadecanoylglycerol ⇌ Anteisoheptadecanoyllipoteichoic acid (n=24), linked, unsubstituted + 24 CMP + 24 H+ in the cytosol. anteisoheptadecanoyl-lipoteichoic acid synthesis (n=24), linked, unsubstituted (EC 2.7.8.12), encoded by ERR2230071.contigs.RAST.CDS.3891 or ERR2230071.contigs.RAST.CDS.637.
- H+ + NADPH + UDP-N-acetyl-3-O-(1-carboxyvinyl)-D-glucosamine → NADP+ + UDP-N-acetylmuramate in the cytosol. UDP-N-acetylenolpyruvoylglucosamine reductase (EC 1.1.1.158), encoded by ERR2230071.contigs.RAST.CDS.3233.
- L-alanine + ATP + UDP-N-acetylmuramate → ADP + H+ + phosphate + UDP-N-acetylmuramoyl-L-alanine in the cytosol. UDP-N-acetylmuramoyl-L-alanine synthetase (EC 6.3.2.8), encoded by ERR2230071.contigs.RAST.CDS.1618.
- ATP + D-Glutamate + UDP-N-acetylmuramoyl-L-alanine → ADP + H+ + phosphate + UDP-N-acetylmuramoyl-L-alanyl-D-glutamate in the cytosol. UDP-N-acetylmuramoyl-L-alanyl-D-glutamate synthetase (EC 6.3.2.9), encoded by ERR2230071.contigs.RAST.CDS.787.
- meso-2,6-Diaminoheptanedioate + ATP + UDP-N-acetylmuramoyl-L-alanyl-D-glutamate → ADP + H+ + phosphate + UDP-N-acetylmuramoyl-L-alanyl-D-gamma-glutamyl-meso-2,6-diaminopimelate in the cytosol. UDP-N-acetylmuramoyl-L-alanyl-D-glutamyl-meso-2,6-diaminopimelate synthetase (EC 6.3.2.13), encoded by ERR2230071.contigs.RAST.CDS.767.
- D-Alanyl-D-alanine + ATP + UDP-N-acetylmuramoyl-L-alanyl-D-gamma-glutamyl-meso-2,6-diaminopimelate → ADP + H+ + phosphate + UDP-N-acetylmuramoyl-L-alanyl-D-glutamyl-meso-2,6-diaminopimeloyl-D-alanyl-D-alanine in the cytosol. UDP-N-acetylmuramoyl-L-alanyl-D-glutamyl-meso-2,6-diaminopimeloyl-D-alanyl-D-alanine synthetase (EC 6.3.2.15), no gene assigned.
- Farnesyl diphosphate + 8 Isopentenyl diphosphate → 8 Diphosphate + Undecaprenyl diphosphate in the cytosol. Undecaprenyl diphosphate synthase (EC 2.5.1.31), encoded by ERR2230071.contigs.RAST.CDS.665.
- 2-Octaprenyl-6-methoxy-1,4-benzoquinone + S-Adenosyl-L-methionine → 2-Octaprenyl-3-methyl-6-methoxy-1,4-benzoquinone + S-Adenosyl-L-homocysteine + H+ in the cytosol. URFGTT (EC 2.1.1.-), encoded by ERR2230071.contigs.RAST.CDS.3051 or ERR2230071.contigs.RAST.CDS.262.

Genes: ERR2230071.contigs.RAST.CDS.3891, ERR2230071.contigs.RAST.CDS.637, ERR2230071.contigs.RAST.CDS.2148, ERR2230071.contigs.RAST.CDS.236, ERR2230071.contigs.RAST.CDS.2505, ERR2230071.contigs.RAST.CDS.1062, ERR2230071.contigs.RAST.CDS.2733, ERR2230071.contigs.RAST.CDS.1063, ERR2230071.contigs.RAST.CDS.786, ERR2230071.contigs.RAST.CDS.435, ERR2230071.contigs.RAST.CDS.299, ERR2230071.contigs.RAST.CDS.4354, ERR2230071.contigs.RAST.CDS.3889, ERR2230071.contigs.RAST.CDS.3888, ERR2230071.contigs.RAST.CDS.4355, ERR2230071.contigs.RAST.CDS.689, ERR2230071.contigs.RAST.CDS.3935, ERR2230071.contigs.RAST.CDS.4356, ERR2230071.contigs.RAST.CDS.767, ERR2230071.contigs.RAST.CDS.1635, ERR2230071.contigs.RAST.CDS.787, ERR2230071.contigs.RAST.CDS.1618, ERR2230071.contigs.RAST.CDS.3233, ERR2230071.contigs.RAST.CDS.2671, ERR2230071.contigs.RAST.CDS.4373, ERR2230071.contigs.RAST.CDS.665, ERR2230071.contigs.RAST.CDS.3051, ERR2230071.contigs.RAST.CDS.262